AGORA2 Escherichia coli DEC9A: genome-scale metabolic model of Escherichia coli DEC9A (version 2.01)
AGORA2 reconstructs the metabolism of human-associated microbes: drafts from KBase/ModelSEED refined with the DEMETER pipeline (Heinken et al. 2023, PMID 36658342).

The model has 3598 reactions, 3115 metabolites and 1394 genes. Metabolites by compartment: cytosol 1997, extracellular space 559, periplasm 559.

Subsystems (reactions, genes):
- Transport, periplasmatic: 1150, 0
- Exchange/demand reaction: 579, 112
- Glycerophospholipid metabolism: 205, 77
- Drug metabolism: 183, 3
- Fatty acid synthesis: 132, 11
- Nucleotide interconversion: 86, 74
- Arginine and proline metabolism: 44, 65
- Cell wall biosynthesis: 39, 38
- Reactions with no subsystem: 39, 17
- Glycolysis/gluconeogenesis: 38, 69
- Pyruvate metabolism: 36, 73
- Xenobiotics metabolism: 35, 39
- Phenylalanine metabolism: 33, 40
- Valine, leucine, and isoleucine metabolism: 32, 40
- Pentose and glucuronate interconversions: 32, 50
- Fructose and mannose metabolism: 32, 54
- Pentose phosphate pathway: 30, 43
- Lipopolysaccharide biosynthesis: 30, 31
- Methionine and cysteine metabolism: 29, 39
- Folate metabolism: 29, 33
- Ubiquinone and other terpenoid-quinone biosynthesis: 28, 18
- Starch and sucrose metabolism: 27, 34
- Citric acid cycle: 26, 38
- Flavonoid, isoflavonoid, and polyphenol metabolism: 24, 22
- Glycine, serine, alanine, and threonine metabolism: 23, 40
- Pyrimidine synthesis: 23, 21
- Lysine metabolism: 21, 23
- Fatty acid oxidation: 21, 20
- Vitamin B12 metabolism: 21, 14
- Glyoxylate and dicarboxylate metabolism: 20, 43
- Terpenoid backbone biosynthesis: 20, 16
- Biotin metabolism: 19, 12
- NAD metabolism: 19, 26
- Tyrosine metabolism: 18, 32
- Tryptophan metabolism: 18, 26
- Peptide metabolism: 18, 10
- Purine catabolism: 17, 25
- Galactose metabolism: 17, 21
- Pyrimidine catabolism: 16, 18
- Propanoate metabolism: 16, 29
- Miscellaneous: 16, 31
- Aminosugar metabolism: 16, 30
- Vitamin B2 metabolism: 16, 20
- Histidine metabolism: 16, 18
- Vitamin B6 metabolism: 15, 21
- Thiamine metabolism: 15, 21
- CoA synthesis: 13, 11
- Glutamate metabolism: 13, 21
- Purine synthesis: 13, 15
- Sulfur metabolism: 12, 20
- Alanine and aspartate metabolism: 12, 19
- Glutathione metabolism: 11, 24
- Sphingolipid metabolism: 10, 6
- Urea cycle: 9, 19
- Inositol phosphate metabolism: 9, 8
- Ascorbate and aldarate metabolism: 8, 12
- Beta-alanine metabolism: 8, 18
- Heme synthesis: 8, 9
- Butanoate metabolism: 7, 7
- Nucleotide sugar metabolism: 7, 18
- Nitrogen metabolism: 7, 6
- Aminobenzoate degradation: 6, 9
- Bile acid metabolism: 6, 2
- Plant polysaccharide degradation: 6, 6
- N-glycan degradation: 6, 6
- Others: 6, 8
- Vitamin A metabolism: 6, 12
- Methane metabolism: 5, 6
- Cholesterol metabolism: 5, 5
- O-glycan degradation: 5, 3
- Unassigned: 5, 8
- Nucleotide salvage pathway: 4, 6
- Phenylpropanoid biosynthesis: 4, 2
- Squalene and cholesterol synthesis: 4, 7
- Geraniol degradation: 4, 9
- Zeatin biosynthesis: 3, 3
- Fluorobenzoate degradation: 3, 1
- Benzoate degradation: 3, 2
- Tetrahydrobiopterin metabolism: 3, 2
- Fatty acid biosynthesis: 3, 2
- ROS detoxification: 3, 10
- Toluene degradation: 2, 3
- Atrazine degradation: 2, 2
- Oxidative phosphorylation: 2, 3
- Steroid metabolism: 2, 4
- Biosynthesis of siderophore group nonribosomal peptides: 2, 2
- Polyketide sugar unit biosynthesis: 2, 2
- Primary amine metabolism: 2, 2
- Diterpenoid biosynthesis: 2, 1
- tRNA Charging: 2, 3
- Taurine and hypotaurine metabolism: 2, 6
- Histone phosphorylation: 2, 5
- Limonene and pinene degradation: 2, 3
- CoA catabolism: 2, 3
- Carbon fixation pathways in prokaryotes: 1, 4
- Glycine, serine and threonine metabolism: 1, 1
- Transport, extracellular: 1, 0
- C5-branched dibasic acid metabolism: 1, 2
- Nicotine degradation: 1, 1
- Heparan sulfate degradation: 1, 1
- Glycosphingolipid metabolism: 1, 1
- Arachidonic acid metabolism: 1, 2
- Naphthalene degradation: 1, 1
- D-Arginine and D-ornithine metabolism: 1, 2
- Cyanoamino acid metabolism: 1, 4
- Lipoate metabolism: 1, 2
- Carbon fixation in photosynthetic organisms: 1, 1
- Isoquinoline alkaloid biosynthesis: 1, 1
- Selenoamino acid metabolism: 1, 3
- Bile acid synthesis: 1, 8